One subsystem of SRR9275463.asm1 (Gibbons-Lab/2021_microbiome_course_data), a genome-scale metabolic model of an organism or community that the file does not name: 10 reactions and 1 gene.
The model file names no subsystems; reactions are grouped by the subsystem or pathway that their identifiers have in BiGG, VMH, KEGG or MetaCyc, so a group may be only a fragment of its pathway.

- H+ + 2 Nicotinamide adenine dinucleotide phosphate - reduced + 2 4 6 Trinitrotoluene => 4 Hydroxylamino 2 6 dinitrotoluene + H2O + 2 Nicotinamide adenine dinucleotide phosphate in the cytosol. TNT nitroreductase 4 Hydroxylamino 2 6 dinitrotoluene, encoded by k141_67_47.
- 4 Hydroxylamino 2 6 dinitrotoluene + 2 4 6 trinitrotoluene Meisenheimer dihydride complex => N N bis 3 5 dinitrotolyl amine + H2O + Nitrite in the cytosol. 2 4 6 dinitrotoluene meisenheimer dihydrideTNT derived hydroxylamines condensation, spontaneous (no gene).
- N N bis 3 5 dinitrotolyl amine [cytosol] + H+ [periplasm] => N N bis 3 5 dinitrotolyl amine [extracellular space] + H+ [cytosol]. N N bis 3 5 dinitrotolyl  amine extrusion pump, no gene assigned.
- H+ + 2 Nicotinamide adenine dinucleotide - reduced + 2 4 6 Trinitrotoluene => 4 Hydroxylamino 2 6 dinitrotoluene + H2O + 2 Nicotinamide adenine dinucleotide in the cytosol. TNT nitroreductase 4 Hydroxylamino 2 6 dinitrotoluene, encoded by k141_67_47.
- H+ + 2 Nicotinamide adenine dinucleotide phosphate - reduced + 2 4 6 Trinitrotoluene => 2 Hydroxylamino 4 6 dinitrotoluene + H2O + 2 Nicotinamide adenine dinucleotide phosphate in the cytosol. TNT nitroreductase 2 Hydroxylamino 4 6 dinitrotoluene, encoded by k141_67_47.
- 2 Hydroxylamino 4 6 dinitrotoluene + 2 4 6 trinitrotoluene Meisenheimer dihydride complex => N 2 methyl 3 5 dinitrophenyl 4 methyl 3 5 dinitroaniline + H2O + Nitrite in the cytosol. 2 4 6 dinitrotoluene meisenheimer dihydrideTNT derived hydroxylamines condensation, spontaneous (no gene).
- N 2 methyl 3 5 dinitrophenyl 4 methyl 3 5 dinitroaniline [cytosol] + H+ [periplasm] => N 2 methyl 3 5 dinitrophenyl 4 methyl 3 5 dinitroaniline [extracellular space] + H+ [cytosol]. N  2 methyl 3 5 dinitrophenyl  4 methyl 3 5 dinitroaniline extrusion pump, no gene assigned.
- H+ + 2 Nicotinamide adenine dinucleotide - reduced + 2 4 6 Trinitrotoluene => 2 Hydroxylamino 4 6 dinitrotoluene + H2O + 2 Nicotinamide adenine dinucleotide in the cytosol. TNT nitroreductase 2 Hydroxylamino 4 6 dinitrotoluene, encoded by k141_67_47.
- H+ + Nicotinamide adenine dinucleotide phosphate - reduced + 2 2 4 6 Trinitrotoluene => Nicotinamide adenine dinucleotide phosphate + 2 2 4 6 Trinitrotoluene Meisenheimer monohydride complex in the cytosol. TNT nitroreductase Meisenheimer monohydride complex forming, no gene assigned.
- H+ + Nicotinamide adenine dinucleotide phosphate - reduced + 2 2 4 6 Trinitrotoluene Meisenheimer monohydride complex => Nicotinamide adenine dinucleotide phosphate + 2 2 4 6 trinitrotoluene Meisenheimer dihydride complex in the cytosol. TNT nitroreductase Meisenheimer dihydride complex forming, no gene assigned.

Subsystem: Xenobiotic tolerance